bin25.fa_assembly.RAST.mdl (vicru93/Community-scale-metabolic-modelling-in-AD): Pentose and glucuronate interconversions
Organism: an organism or community that the file does not name
9 reactions and 12 genes.
The model file names no subsystems; reactions are grouped by the subsystem or pathway that their identifiers have in BiGG, VMH, KEGG or MetaCyc, so a group may be only a fragment of its pathway.

1. UDP-glucose:NAD+ 6-oxidoreductase, EC 1.1.1.22
   H2O + 2 NAD + UDP-glucose <=> 2 NADH + 3 H+ + UDPglucuronate  (cytosol)
   Genes: bin25.fa_assembly.RAST.CDS.1423 and bin25.fa_assembly.RAST.CDS.1423_mRNA

2. 5-Dehydro-4-deoxy-D-glucuronate ketol-isomerase, EC 5.3.1.17
   5-Dehydro-4-deoxy-D-glucuronate <=> 2,5-Diketo-3-deoxy-D-gluconate  (cytosol)
   Genes: bin25.fa_assembly.RAST.CDS.877_mRNA and bin25.fa_assembly.RAST.CDS.877

3. 2-Dehydro-3-deoxy-D-gluconate:NAD+ 5-oxidoreductase, EC 1.1.1.125, 1.1.1.127
   NAD + 2-keto-3-deoxygluconate <=> NADH + H+ + 2,5-Diketo-3-deoxy-D-gluconate  (cytosol)
   Genes: bin25.fa_assembly.RAST.CDS.876

4. L-Arabinose aldose-ketose-isomerase, EC 5.3.1.4
   L-Arabinose <=> L-Ribulose  (cytosol)
   Genes: bin25.fa_assembly.RAST.CDS.1214 and bin25.fa_assembly.RAST.CDS.1214_mRNA

5. D-xylose aldose-ketose-isomerase, EC 5.3.1.5
   Xylose <=> D-Lyxulose  (cytosol)
   Genes: bin25.fa_assembly.RAST.CDS.487

6. ATP:D-xylulose 5-phosphotransferase, EC 2.7.1.17
   ATP + D-Lyxulose => ADP + H+ + D-Xylulose5-phosphate  (cytosol)
   Genes: bin25.fa_assembly.RAST.CDS.488_mRNA and bin25.fa_assembly.RAST.CDS.488

7. D-Galacturonate aldose-ketose-isomerase, EC 5.3.1.12
   D-Galacturonate <=> D-Tagaturonate  (cytosol)
   Genes: bin25.fa_assembly.RAST.CDS.878 and bin25.fa_assembly.RAST.CDS.878_mRNA

8. D-Galacturonate aldose-ketose-isomerase, EC 5.3.1.12
   galacturonate <=> D-Tagaturonate  (cytosol)
   Genes: bin25.fa_assembly.RAST.CDS.878 and bin25.fa_assembly.RAST.CDS.878_mRNA

9. D-glucuronate aldose-ketose-isomerase, EC 5.3.1.12
   Glucuronate <=> D-Fructuronate  (cytosol)
   Genes: bin25.fa_assembly.RAST.CDS.878 and bin25.fa_assembly.RAST.CDS.878_mRNA

Genes: bin25.fa_assembly.RAST.CDS.1423, bin25.fa_assembly.RAST.CDS.1423_mRNA, bin25.fa_assembly.RAST.CDS.488_mRNA, bin25.fa_assembly.RAST.CDS.488, bin25.fa_assembly.RAST.CDS.877_mRNA, bin25.fa_assembly.RAST.CDS.877, bin25.fa_assembly.RAST.CDS.1214, bin25.fa_assembly.RAST.CDS.1214_mRNA, bin25.fa_assembly.RAST.CDS.487, bin25.fa_assembly.RAST.CDS.876, bin25.fa_assembly.RAST.CDS.878, bin25.fa_assembly.RAST.CDS.878_mRNA